A KEGG organism pathway
Organism: Bifidobacterium choerinum (Prokaryotes > Bacteria > Actinomycetota > Bifidobacterium) (part 3 of 4)
Derived from the reference map by orthology, which does not show that the pathway is active here.

Reaction sequence 40 (genes listed for only part of it):
Step 6: L-Cystathionine <=> L-Cysteine. Reaction R01001. No gene is listed for this step.

Reaction sequence 41 (genes listed for only part of it):
Step 1: D-Fructose 6-phosphate <=> D-Mannose 6-phosphate. D-Mannose 6-phosphate <=> D-Fructose 6-phosphate (R00772, EC 5.3.1.8). Catalysed by mannose-6-phosphate isomerase: BcFMB_04745.
Step 2: D-Mannose 6-phosphate <=> D-Mannose 1-phosphate. Reaction R01818. No gene is listed for this step.
Step 3: D-Mannose 1-phosphate <=> GDP-mannose. GTP + D-Mannose 1-phosphate <=> Diphosphate + GDP-mannose (R00885, EC 2.7.7.13). Catalysed by mannose-1-phosphate guanylyltransferase: BcFMB_03795.

Further reactions:
- Propanoyl-CoA <=> (S)-Methylmalonyl-CoA. ATP + Propanoyl-CoA + HCO3- <=> ADP + Orthophosphate + (S)-Methylmalonyl-CoA (R01859, EC 6.4.1.3). Catalysed by propionyl-CoA carboxylase beta subunit: BcFMB_03955; acetyl-CoA/propionyl-CoA/long-chain acyl-CoA carboxylase, biotin carboxylase, biotin carboxyl carrier protein: BcFMB_03950.
- Acetaldehyde <=> Acetyl-CoA. Acetaldehyde + CoA + NAD+ <=> Acetyl-CoA + NADH + H+ (R00228, EC 1.2.1.10). Catalysed by acetaldehyde dehydrogenase / alcohol dehydrogenase: BcFMB_04340.
- Phosphoenolpyruvate <=> Oxaloacetate. Orthophosphate + Oxaloacetate <=> H2O + Phosphoenolpyruvate + CO2 (R00345, EC 4.1.1.31). Catalysed by phosphoenolpyruvate carboxylase: BcFMB_02700.
- 2-Oxoglutarate <=> L-Glutamate. L-Glutamate + NADP+ + H2O <=> 2-Oxoglutarate + Ammonia + NADPH + H+ (R00248, EC 1.4.1.13, 1.4.1.4). Catalysed by glutamate dehydrogenase (NADP+): BcFMB_02485; glutamate synthase (NADPH) large chain: BcFMB_06865; glutamate synthase (NADPH) small chain: gltD (BcFMB_06870).
- Dihydropteroate <=> Dihydrofolate. ATP + Dihydropteroate + L-Glutamate <=> ADP + Orthophosphate + Dihydrofolate (R02237, EC 6.3.2.12, 6.3.2.17). Catalysed by dihydrofolate synthase / folylpolyglutamate synthase: BcFMB_08915.
- Dihydrofolate <=> Tetrahydrofolate. Tetrahydrofolate + NAD+ <=> Dihydrofolate + NADH + H+ (R00936, EC 1.5.1.3). Catalysed by dihydrofolate reductase: BcFMB_04780.
- Dihydrofolate <=> Tetrahydrofolate. Tetrahydrofolate + NADP+ <=> Dihydrofolate + NADPH + H+ (R00939, EC 1.5.1.3). Catalysed by dihydrofolate reductase: BcFMB_04780.
- S-Adenosylmethioninamine <=> 5'-Methylthioadenosine. S-Adenosylmethioninamine + Putrescine <=> 5'-Methylthioadenosine + Spermidine (R01920, EC 2.5.1.16). Catalysed by spermidine synthase: BcFMB_08855.
- 5'-Methylthioadenosine <=> 5-Methylthio-D-ribose. 5'-Methylthioadenosine + H2O <=> Adenine + 5-Methylthio-D-ribose (R01401, EC 3.2.2.9). Catalysed by adenosylhomocysteine nucleosidase: BcFMB_04095.
- 5'-Methylthioadenosine <=> S-Methyl-5-thio-D-ribose 1-phosphate. 5'-Methylthioadenosine + Orthophosphate <=> Adenine + S-Methyl-5-thio-D-ribose 1-phosphate (R01402, EC 2.4.2.28). Catalysed by purine-nucleoside/S-methyl-5'-thioadenosine phosphorylase / adenosine deaminase: BcFMB_04050.
- Dolichyl phosphate D-mannose + [Protein]-L-serine <=> (Man)1 (Ser/Thr)1. Dolichyl phosphate D-mannose + [Protein]-L-serine <=> Dolichyl phosphate + G13027 (R07620, EC 2.4.1.109). Catalysed by dolichyl-phosphate-mannose-protein mannosyltransferase: BcFMB_01865.
- L-Glutamate <=> L-Glutamyl-tRNA(Glu). tRNA(Glu) + L-Glutamate + ATP <=> L-Glutamyl-tRNA(Glu) + Diphosphate + AMP (R05578, EC 6.1.1.17). Catalysed by glutamyl-tRNA synthetase: BcFMB_03515.
- 2-Phosphoglycolate <=> Glycolate. 2-Phosphoglycolate + H2O <=> Glycolate + Orthophosphate (R01334, EC 3.1.3.18). Catalysed by phosphoglycolate phosphatase: BcFMB_07385.
- Glycine <=> Ammonia. Glycine + Tetrahydrofolate + NAD+ <=> 5,10-Methylenetetrahydrofolate + Ammonia + CO2 + NADH + H+ (R01221, EC 1.4.1.27). Catalysed by dihydrolipoyl dehydrogenase: BcFMB_05900; glycine cleavage system H protein: BcFMB_00980.
- Guanosine <=> alpha-D-Ribose 1-phosphate. Guanosine + Orthophosphate <=> Guanine + alpha-D-Ribose 1-phosphate (R02147, EC 2.4.2.1). Catalysed by purine-nucleoside/S-methyl-5'-thioadenosine phosphorylase / adenosine deaminase: BcFMB_04050.
- Riboflavin <=> FMN. ATP + Riboflavin <=> ADP + FMN (R00549, EC 2.7.1.26). Catalysed by riboflavin kinase / FMN adenylyltransferase: BcFMB_04550.
- FMN <=> FAD. ATP + FMN <=> Diphosphate + FAD (R00161, EC 2.7.7.2). Catalysed by riboflavin kinase / FMN adenylyltransferase: BcFMB_04550.
- 4-Amino-5-hydroxymethyl-2-methylpyrimidine diphosphate + 2-(2-Carboxy-4-methylthiazol-5-yl)ethyl phosphate <=> Thiamin monophosphate. 4-Amino-5-hydroxymethyl-2-methylpyrimidine diphosphate + 2-(2-Carboxy-4-methylthiazol-5-yl)ethyl phosphate <=> Thiamin monophosphate + Diphosphate + CO2 (R10712, EC 2.5.1.3). Catalysed by hydroxymethylpyrimidine kinase / phosphomethylpyrimidine kinase / thiamine-phosphate diphosphorylase: BcFMB_00315.
- 1,4-Dihydroxy-2-naphthoate + all-trans-Polyprenyl diphosphate <=> Demethylmenaquinol. all-trans-Polyprenyl diphosphate + 1,4-Dihydroxy-2-naphthoate <=> Demethylmenaquinol + Diphosphate + CO2 (R10757, EC 2.5.1.74). Catalysed by 1,4-dihydroxy-2-naphthoate polyprenyltransferase: BcFMB_04675.
- UDP-glucose <=> UDP-glucuronate. UDP-glucose + H2O + 2 NAD+ <=> UDP-glucuronate + 2 NADH + 2 H+ (R00286, EC 1.1.1.22). Catalysed by UDPglucose 6-dehydrogenase: BcFMB_01075.
- D-Xylulose <=> D-Xylulose 5-phosphate. ATP + D-Xylulose <=> ADP + D-Xylulose 5-phosphate (R01639, EC 2.7.1.17). Catalysed by xylulokinase: BcFMB_04965.
- Nicotinate D-ribonucleotide <=> Deamino-NAD+. ATP + Nicotinate D-ribonucleotide <=> Diphosphate + Deamino-NAD+ (R03005, EC 2.7.7.18). Catalysed by nicotinate-nucleotide adenylyltransferase: BcFMB_06075.
- Deamino-NAD+ <=> NAD+. ATP + Deamino-NAD+ + L-Glutamine + H2O <=> AMP + Diphosphate + NAD+ + L-Glutamate (R00257, EC 6.3.5.1). Catalysed by NAD+ synthase (glutamine-hydrolysing): BcFMB_08395.
- L-Leucine <=> 4-Methyl-2-oxopentanoate. L-Leucine + 2-Oxoglutarate <=> 4-Methyl-2-oxopentanoate + L-Glutamate (R01090, EC 2.6.1.42). Catalysed by branched-chain amino acid aminotransferase: BcFMB_06840.
- Oxaloacetate <=> L-Aspartate. L-Aspartate + 2-Oxoglutarate <=> Oxaloacetate + L-Glutamate (R00355, EC 2.6.1.1). Catalysed by aspartate aminotransferase: BcFMB_03900; aspartate aminotransferase: BcFMB_03610.
- Pyruvate <=> L-Alanine. L-Alanine + 2-Oxoglutarate <=> Pyruvate + L-Glutamate (R00258, EC 2.6.1.2). Catalysed by alanine-synthesizing transaminase: BcFMB_07125.
- Indoleglycerol phosphate <=> Indole. Indoleglycerol phosphate <=> Indole + D-Glyceraldehyde 3-phosphate (R02340, EC 4.2.1.20). Catalysed by tryptophan synthase alpha chain: BcFMB_07455; tryptophan synthase beta chain: BcFMB_07460.
- 2-Dehydropantoate <=> (R)-Pantoate. (R)-Pantoate + NADP+ <=> 2-Dehydropantoate + NADPH + H+ (R02472, EC 1.1.1.169). Catalysed by 2-dehydropantoate 2-reductase: BcFMB_00495.
- 5,10-Methylenetetrahydrofolate <=> 5-Methyltetrahydrofolate. 5-Methyltetrahydrofolate + NAD+ <=> 5,10-Methylenetetrahydrofolate + NADH + H+ (R07168, EC 1.5.1.54). Catalysed by methylenetetrahydrofolate reductase (NADH): BcFMB_06905.
- 2-Oxo-3-hydroxy-4-phosphobutanoate <=> O-Phospho-4-hydroxy-L-threonine. O-Phospho-4-hydroxy-L-threonine + 2-Oxoglutarate <=> 2-Oxo-3-hydroxy-4-phosphobutanoate + L-Glutamate (R05085, EC 2.6.1.52). Catalysed by phosphoserine aminotransferase: BcFMB_04750.
- Cadaverine <=> 5-Aminopentanal. Cadaverine + 2-Oxoglutarate <=> 5-Aminopentanal + L-Glutamate (R12214, EC 2.6.1.82). Catalysed by putrescine aminotransferase: BcFMB_04605.
- Adenosine <=> Inosine. Adenosine + H2O <=> Inosine + Ammonia (R01560, EC 3.5.4.4). Catalysed by purine-nucleoside/S-methyl-5'-thioadenosine phosphorylase / adenosine deaminase: BcFMB_04050.
- Inosine <=> Hypoxanthine. Inosine + Orthophosphate <=> Hypoxanthine + alpha-D-Ribose 1-phosphate (R01863, EC 2.4.2.1). Catalysed by purine-nucleoside/S-methyl-5'-thioadenosine phosphorylase / adenosine deaminase: BcFMB_04050.
- Thiamine <=> Thiamin diphosphate. ATP + Thiamine <=> AMP + Thiamin diphosphate (R00619, EC 2.7.6.2). Catalysed by thiamine pyrophosphokinase: BcFMB_08865.
- Amylose <=> Starch (R02110, EC 2.4.1.18). Catalysed by 1,4-alpha-glucan branching enzyme: BcFMB_07930.
- Starch <=> Maltodextrin. Starch + n H2O <=> (n+1) Maltodextrin (R11261, EC 3.2.1.68). Catalysed by isoamylase: BcFMB_07840.
- L-Threonine <=> 2-Oxobutanoate. L-Threonine <=> 2-Oxobutanoate + Ammonia (R00996, EC 4.3.1.19). Catalysed by threonine dehydratase: BcFMB_02215.
- Ammonia <=> L-Glutamine. ATP + L-Glutamate + Ammonia <=> ADP + Orthophosphate + L-Glutamine (R00253, EC 6.3.1.2). Catalysed by glutamine synthetase: BcFMB_00225, BcFMB_05890.
- Very-long-chain acyl-CoA <=> Very-long-chain alpha-carboxyacyl-CoA. ATP + Very-long-chain acyl-CoA + HCO3- <=> ADP + Orthophosphate + Very-long-chain alpha-carboxyacyl-CoA (R13256, EC 6.4.1.-). Catalysed by acetyl-CoA/propionyl-CoA/long-chain acyl-CoA carboxylase, biotin carboxylase, biotin carboxyl carrier protein: BcFMB_03950.
- Chorismate <=> Anthranilate. Chorismate + Ammonia <=> Anthranilate + Pyruvate + H2O (R00985, EC 4.1.3.27). Catalysed by anthranilate synthase component I: BcFMB_07480.
- Chorismate <=> Anthranilate. Chorismate + L-Glutamine <=> Anthranilate + Pyruvate + L-Glutamate (R00986, EC 4.1.3.27). Catalysed by anthranilate synthase component I: BcFMB_07480.
- Anthranilate <=> N-(5-Phospho-D-ribosyl)anthranilate. N-(5-Phospho-D-ribosyl)anthranilate + Diphosphate <=> Anthranilate + 5-Phospho-alpha-D-ribose 1-diphosphate (R01073, EC 2.4.2.18). Catalysed by anthranilate phosphoribosyltransferase: BcFMB_08540.
- N-(5-Phospho-D-ribosyl)anthranilate <=> 1-(2-Carboxyphenylamino)-1-deoxy-D-ribulose 5-phosphate (R03509, EC 5.3.1.24). Catalysed by phosphoribosyl isomerase A: BcFMB_00235.
- Indoleglycerol phosphate <=> L-Tryptophan. L-Serine + Indoleglycerol phosphate <=> L-Tryptophan + D-Glyceraldehyde 3-phosphate + H2O (R02722, EC 4.2.1.20). Catalysed by tryptophan synthase alpha chain: BcFMB_07455; tryptophan synthase beta chain: BcFMB_07460.
- O-Phospho-L-homoserine <=> L-Threonine. O-Phospho-L-homoserine + H2O <=> L-Threonine + Orthophosphate (R01466, EC 4.2.3.1). Catalysed by threonine synthase: BcFMB_06060.
- L-Serine <=> Pyruvate. L-Serine <=> Pyruvate + Ammonia (R00220, EC 4.3.1.17, 4.3.1.19). Catalysed by L-serine dehydratase: BcFMB_08010; threonine dehydratase: BcFMB_02215.
- L-Glutamate + L-Cysteine <=> gamma-L-Glutamyl-L-cysteine. ATP + L-Glutamate + L-Cysteine <=> ADP + Orthophosphate + gamma-L-Glutamyl-L-cysteine (R00894, EC 6.3.2.2). Catalysed by glutamate---cysteine ligase: BcFMB_00680.
- gamma-L-Glutamyl-S-(hercyn-2-yl)-L-cysteine S-oxide <=> S-(Hercyn-2-yl)-L-cysteine S-oxide. gamma-L-Glutamyl-S-(hercyn-2-yl)-L-cysteine S-oxide + H2O <=> S-(Hercyn-2-yl)-L-cysteine S-oxide + L-Glutamate (R11021, EC 3.5.1.118). Catalysed by gamma-glutamyl hercynylcysteine S-oxide hydrolase: BcFMB_01815.
- L-Serine + L-Homocysteine <=> L-Cystathionine. L-Serine + L-Homocysteine <=> L-Cystathionine + H2O (R01290, EC 4.2.1.22). Catalysed by cystathionine beta-synthase: BcFMB_05190.
- Dihydrolipoylprotein <=> Lipoylprotein. Dihydrolipoylprotein + NAD+ <=> Lipoylprotein + NADH + H+ (R03815, EC 1.8.1.4). Catalysed by dihydrolipoyl dehydrogenase: BcFMB_05900.
- 1-Acyl-sn-glycerol 3-phosphate <=> Phosphatidate. Phosphatidate + CoA <=> 1-Acyl-sn-glycerol 3-phosphate + Acyl-CoA (R02241, EC 2.3.1.51). Catalysed by 1-acyl-sn-glycerol-3-phosphate acyltransferase: BcFMB_08530.
- (S)-1-Pyrroline-5-carboxylate <=> L-Proline. L-Proline + NAD+ <=> (S)-1-Pyrroline-5-carboxylate + NADH + H+ (R01248, EC 1.5.1.2). Catalysed by pyrroline-5-carboxylate reductase: BcFMB_08225.
- Phosphatidate <=> CDP-diacylglycerol. CTP + Phosphatidate <=> Diphosphate + CDP-diacylglycerol (R01799, EC 2.7.7.41). Catalysed by phosphatidate cytidylyltransferase: BcFMB_07525.
- L-Arogenate <=> L-Phenylalanine. L-Arogenate <=> L-Phenylalanine + H2O + CO2 (R00691, EC 4.2.1.51). Catalysed by chorismate mutase / prephenate dehydratase: BcFMB_08805.
- UDP-alpha-D-galactose <=> UDP-alpha-D-galactofuranose (R00505, EC 5.4.99.9). Catalysed by UDP-galactopyranose mutase: BcFMB_01705.
- Hexadecanoic acid <=> Palmitoyl-CoA. ATP + Hexadecanoic acid + CoA <=> AMP + Palmitoyl-CoA + Diphosphate (R01280, EC 6.2.1.3). Catalysed by long-chain-fatty-acid---CoA ligase: BcFMB_01135, BcFMB_02810, BcFMB_05795, BcFMB_06810, BcFMB_07555.
- D-Ribose 5-phosphate <=> 5-Phospho-alpha-D-ribose 1-diphosphate. ATP + D-Ribose 5-phosphate <=> AMP + 5-Phospho-alpha-D-ribose 1-diphosphate (R01049, EC 2.7.6.1). Catalysed by ribose-phosphate pyrophosphokinase: BcFMB_01660, BcFMB_06080.
- D-Ribose 5-phosphate + D-Glyceraldehyde 3-phosphate + L-Glutamine <=> Pyridoxal phosphate. D-Ribose 5-phosphate + D-Glyceraldehyde 3-phosphate + L-Glutamine <=> Pyridoxal phosphate + L-Glutamate + 3 H2O + Orthophosphate (R10089, EC 4.3.3.6). Catalysed by pyridoxal 5'-phosphate synthase pdxS subunit: BcFMB_01120; pyridoxal 5'-phosphate synthase pdxT subunit: BcFMB_01125.
- 2-Oxoadipate <=> Glutaryl-CoA. 2-Oxoadipate + CoA + NAD+ <=> Glutaryl-CoA + CO2 + NADH + H+ (R01933, EC 1.2.1.-). Catalysed by dihydrolipoyl dehydrogenase: BcFMB_05900.
- Malonyl-[acyl-carrier protein] + Hexadecanoyl-[acp] <=> 3-Oxostearoyl-[acp]. Hexadecanoyl-[acp] + Malonyl-[acyl-carrier protein] <=> 3-Oxostearoyl-[acp] + Acyl-carrier protein + CO2 (R07762, EC 2.3.1.-). Catalysed by fatty acid synthase, bacteria type: BcFMB_03960.
- 3-Oxostearoyl-[acp] <=> (3R)-3-Hydroxyoctadecanoyl-[acyl-carrier protein]. 3-Oxostearoyl-[acp] + NADPH + H+ <=> (3R)-3-Hydroxyoctadecanoyl-[acyl-carrier protein] + NADP+ (R07763, EC 2.3.1.-). Catalysed by fatty acid synthase, bacteria type: BcFMB_03960.
- (3R)-3-Hydroxyoctadecanoyl-[acyl-carrier protein] <=> (2E)-Octadecenoyl-[acp]. (3R)-3-Hydroxyoctadecanoyl-[acyl-carrier protein] <=> (2E)-Octadecenoyl-[acp] + H2O (R07764, EC 2.3.1.-). Catalysed by fatty acid synthase, bacteria type: BcFMB_03960.
- (2E)-Octadecenoyl-[acp] <=> Octadecanoyl-[acyl-carrier protein]. (2E)-Octadecenoyl-[acp] + NADH + H+ <=> Octadecanoyl-[acyl-carrier protein] + NAD+ (R07765, EC 2.3.1.-). Catalysed by fatty acid synthase, bacteria type: BcFMB_03960.
- Octanoic acid <=> [Lipoyl-carrier protein E2]-N6-octanoyl-L-lysine. ATP + Octanoic acid + Lipoyl-carrier protein E2 <=> [Lipoyl-carrier protein E2]-N6-octanoyl-L-lysine + AMP + Diphosphate (R12429, EC 6.3.1.20). Catalysed by lipoate---protein ligase: BcFMB_00945.
- CoA <=> Acyl-carrier protein. CoA + Apo-[acyl-carrier protein] <=> Adenosine 3',5'-bisphosphate + Acyl-carrier protein (R01625, EC 2.7.8.7). Catalysed by holo-[acyl-carrier protein] synthase: BcFMB_03965.
- Hexadecanoyl-[acp] <=> Palmitoyl-CoA. Hexadecanoyl-[acp] + CoA <=> Palmitoyl-CoA + Acyl-carrier protein (R10700, EC 2.3.1.-). Catalysed by fatty acid synthase, bacteria type: BcFMB_03960.
- Propanoyl-CoA <=> Propanoyl phosphate. Propanoyl-CoA + Orthophosphate <=> Propanoyl phosphate + CoA (R00921, EC 2.3.1.8). Catalysed by phosphate acetyltransferase: BcFMB_06540.
- Fumarate <=> L-Aspartate. L-Aspartate <=> Fumarate + Ammonia (R00490, EC 4.3.1.1). Catalysed by aspartate ammonia-lyase: aspA (BcFMB_08130).
- L-Glutamate <=> L-Glutamine. L-Glutamine + H2O <=> L-Glutamate + Ammonia (R00256, EC 6.3.5.5). Catalysed by carbamoyl-phosphate synthase large subunit: BcFMB_05530; carbamoyl-phosphate synthase small subunit: BcFMB_05525.
- L-Glutamate <=> D-Glutamate (R00260, EC 5.1.1.3). Catalysed by glutamate racemase: BcFMB_00440.
- 2-Oxoglutarate <=> L-Glutamate. 2 L-Glutamate + NADP+ <=> L-Glutamine + 2-Oxoglutarate + NADPH + H+ (R00114, EC 1.4.1.13). Catalysed by glutamate synthase (NADPH) large chain: BcFMB_06865; glutamate synthase (NADPH) small chain: gltD.
- (4R)-4-Hydroxy-2-oxoglutarate <=> L-erythro-4-Hydroxyglutamate. L-erythro-4-Hydroxyglutamate + 2-Oxoglutarate <=> (4R)-4-Hydroxy-2-oxoglutarate + L-Glutamate (R05052, EC 2.6.1.1). Catalysed by aspartate aminotransferase: BcFMB_03900; aspartate aminotransferase: BcFMB_03610.
- Pyridoxine <=> Pyridoxine phosphate. ATP + Pyridoxine <=> ADP + Pyridoxine phosphate (R01909, EC 2.7.1.35). Catalysed by pyridoxine kinase: BcFMB_08270.
- Glycine <=> L-Threonine. L-Threonine <=> Glycine + Acetaldehyde (R00751, EC 4.1.2.48). Catalysed by threonine aldolase: BcFMB_05470.
- Pyruvate <=> Acetyl-CoA. Pyruvate + CoA + NAD+ <=> Acetyl-CoA + CO2 + NADH + H+ (R00209, EC 1.2.1.104). Catalysed by dihydrolipoyl dehydrogenase: BcFMB_05900.
- Pyruvate <=> Acetyl-CoA. Acetyl-CoA + Formate <=> CoA + Pyruvate (R00212, EC 2.3.1.54). Catalysed by formate C-acetyltransferase: BcFMB_08385.
- Pyruvate <=> (S)-Lactate. (S)-Lactate + NAD+ <=> Pyruvate + NADH + H+ (R00703, EC 1.1.1.27). Catalysed by L-lactate dehydrogenase: BcFMB_00200, BcFMB_03985.
- Pyruvate <=> L-Cysteine. L-Cysteine + H2O <=> Hydrogen sulfide + Pyruvate + Ammonia (R00782, EC 4.4.1.13). Catalysed by cysteine-S-conjugate beta-lyase: BcFMB_06585, BcFMB_08315.
- L-Cystine <=> Thiocysteine. L-Cystine + H2O <=> Pyruvate + Ammonia + Thiocysteine (R02408, EC 4.4.1.13). Catalysed by cysteine-S-conjugate beta-lyase: BcFMB_06585, BcFMB_08315.
- L-Cysteate <=> 3-Sulfopyruvate. L-Cysteate + 2-Oxoglutarate <=> 3-Sulfopyruvate + L-Glutamate (R02433, EC 2.6.1.1). Catalysed by aspartate aminotransferase: BcFMB_03900; aspartate aminotransferase: BcFMB_03610.
- D-Alanine <=> D-Alanyl-D-alanine. ATP + 2 D-Alanine <=> ADP + Orthophosphate + D-Alanyl-D-alanine (R01150, EC 6.3.2.4). Catalysed by D-alanine-D-alanine ligase: BcFMB_03575.
- 3-Sulfinylpyruvate <=> 3-Sulfino-L-alanine. 3-Sulfino-L-alanine + 2-Oxoglutarate <=> 3-Sulfinylpyruvate + L-Glutamate (R02619, EC 2.6.1.1). Catalysed by aspartate aminotransferase: BcFMB_03900; aspartate aminotransferase: BcFMB_03610.
- Mercaptopyruvate <=> L-Cysteine. L-Cysteine + 2-Oxoglutarate <=> Mercaptopyruvate + Glutamate (R00896, EC 2.6.1.1). Catalysed by aspartate aminotransferase: BcFMB_03900; aspartate aminotransferase: BcFMB_03610.
- Phosphoenolpyruvate <=> Pyruvate. Nucleoside triphosphate + Pyruvate <=> NDP + Phosphoenolpyruvate (R02320, EC 2.7.1.40). Catalysed by pyruvate kinase: BcFMB_07875.
- 2-Oxoglutarate <=> Succinyl-CoA. 2-Oxoglutarate + CoA + NAD+ <=> Succinyl-CoA + CO2 + NADH + H+ (R08549, EC 1.2.1.105). Catalysed by dihydrolipoyl dehydrogenase: BcFMB_05900.
- Mandelonitrile <=> Prunasin. Prunasin + H2O <=> Mandelonitrile + D-Glucose (R02558, EC 3.2.1.21). Catalysed by beta-glucosidase: BcFMB_01895; beta-glucosidase: BcFMB_03105.
- Prunasin <=> Amygdalin. Prunasin + D-Glucose <=> Amygdalin + H2O (R02985, EC 3.2.1.21). Catalysed by beta-glucosidase: BcFMB_01895; beta-glucosidase: BcFMB_03105.
- Quercetin <=> Isoquercitrin. Isoquercitrin + H2O <=> Quercetin + beta-D-Glucose (R13065, EC 3.2.1.21). Catalysed by beta-glucosidase: BcFMB_01895; beta-glucosidase: BcFMB_03105.
- Itaconate <=> Itaconyl-CoA. ATP + Itaconate + CoA <=> ADP + Orthophosphate + Itaconyl-CoA (R02404, EC 6.2.1.5). Catalysed by succinyl-CoA synthetase alpha subunit: BcFMB_07320; succinyl-CoA synthetase beta subunit: BcFMB_07315.
- GTP <=> Guanosine 3'-diphosphate 5'-triphosphate. ATP + GTP <=> AMP + Guanosine 3'-diphosphate 5'-triphosphate (R00429, EC 2.7.6.5). Catalysed by GTP diphosphokinase / guanosine-3',5'-bis(diphosphate) 3'-diphosphatase: BcFMB_08430; GTP pyrophosphokinase: BcFMB_08605.
- Guanosine 3'-diphosphate 5'-triphosphate <=> Guanosine 3',5'-bis(diphosphate). Guanosine 3'-diphosphate 5'-triphosphate + H2O <=> Guanosine 3',5'-bis(diphosphate) + Orthophosphate (R03409, EC 3.6.1.11, 3.6.1.40). Catalysed by exopolyphosphatase / guanosine-5'-triphosphate,3'-diphosphate pyrophosphatase: BcFMB_00730, BcFMB_08025.
- Guanosine 3',5'-bis(diphosphate) <=> GDP. Guanosine 3',5'-bis(diphosphate) + H2O <=> GDP + Diphosphate (R00336, EC 3.1.7.2). Catalysed by GTP diphosphokinase / guanosine-3',5'-bis(diphosphate) 3'-diphosphatase: BcFMB_08430.
- GDP <=> GTP. GTP + Pyruvate <=> GDP + Phosphoenolpyruvate (R00430, EC 2.7.1.40). Catalysed by pyruvate kinase: BcFMB_07875.
- GTP <=> 3',5'-Cyclic GMP. GTP <=> 3',5'-Cyclic GMP + Diphosphate (R00434, EC 4.6.1.1). Catalysed by adenylate cyclase: BcFMB_01280.
- Guanine <=> GMP. GMP + Diphosphate <=> Guanine + 5-Phospho-alpha-D-ribose 1-diphosphate (R01229, EC 2.4.2.22, 2.4.2.8). Catalysed by hypoxanthine phosphoribosyltransferase: BcFMB_04915; xanthine phosphoribosyltransferase: BcFMB_06600.
- Xanthine <=> Xanthosine 5'-phosphate. Xanthosine 5'-phosphate + Diphosphate <=> Xanthine + 5-Phospho-alpha-D-ribose 1-diphosphate (R02142, EC 2.4.2.22, 2.4.2.8). Catalysed by hypoxanthine phosphoribosyltransferase: BcFMB_04915; xanthine phosphoribosyltransferase: BcFMB_06600.
- dGTP <=> dGMP. dGTP + H2O <=> dGMP + Diphosphate (R01855, EC 3.6.1.-). Catalysed by XTP/dITP diphosphohydrolase: BcFMB_03765.
- dGTP <=> Deoxyguanosine. dGTP + H2O <=> Deoxyguanosine + Triphosphate (R01856, EC 3.1.5.1). Catalysed by dGTPase: BcFMB_05305.
- GTP <=> dGTP. GTP + Formate <=> dGTP + CO2 + H2O (R11633, EC 1.1.98.6). Catalysed by ribonucleoside-triphosphate reductase (formate): BcFMB_00700.
- Dihydrofolate <=> Folate. Dihydrofolate + NAD+ <=> Folate + NADH + H+ (R02235, EC 1.5.1.3). Catalysed by dihydrofolate reductase: BcFMB_04780.
- Folate <=> Tetrahydrofolate. Tetrahydrofolate + 2 NAD+ <=> Folate + 2 NADH + 2 H+ (R00937, EC 1.5.1.3). Catalysed by dihydrofolate reductase: BcFMB_04780.
- Folinic acid <=> 5,10-Methenyltetrahydrofolate. ATP + Folinic acid + H+ <=> ADP + Orthophosphate + 5,10-Methenyltetrahydrofolate (R02301, EC 6.3.3.2). Catalysed by 5-formyltetrahydrofolate cyclo-ligase: BcFMB_04200.
- Tetrahydrofolate <=> 10-Formyltetrahydrofolate. L-Methionyl-tRNA + 10-Formyltetrahydrofolate <=> Tetrahydrofolate + N-Formylmethionyl-tRNA (R03940, EC 2.1.2.9). Catalysed by methionyl-tRNA formyltransferase: BcFMB_05570.
- Folate <=> Tetrahydrofolate. Tetrahydrofolate + 2 NADP+ <=> Folate + 2 NADPH + 2 H+ (R00940, EC 1.5.1.3). Catalysed by dihydrofolate reductase: BcFMB_04780.
- Dihydrofolate <=> Folate. Dihydrofolate + NADP+ <=> Folate + NADPH + H+ (R02236, EC 1.5.1.3). Catalysed by dihydrofolate reductase: BcFMB_04780.
- L-Methionine <=> Methanethiol. O-Acetyl-L-homoserine + Methanethiol <=> L-Methionine + Acetate (R00651, EC 2.5.1.49). Catalysed by O-acetylhomoserine (thiol)-lyase: BcFMB_04950, BcFMB_08265.
- Adenosine <=> Adenine. Adenosine + Orthophosphate <=> Adenine + alpha-D-Ribose 1-phosphate (R01561, EC 2.4.2.1). Catalysed by purine-nucleoside/S-methyl-5'-thioadenosine phosphorylase / adenosine deaminase: BcFMB_04050.
- AMP <=> Adenine. AMP + Diphosphate <=> Adenine + 5-Phospho-alpha-D-ribose 1-diphosphate (R00190, EC 2.4.2.7). Catalysed by adenine phosphoribosyltransferase: BcFMB_07310.
- ATP <=> 3',5'-Cyclic AMP. ATP <=> 3',5'-Cyclic AMP + Diphosphate (R00089, EC 4.6.1.1). Catalysed by adenylate cyclase: BcFMB_01280.
- dATP <=> dADP. dATP + Pyruvate <=> dADP + Phosphoenolpyruvate (R01138, EC 2.7.1.40). Catalysed by pyruvate kinase: BcFMB_07875.
- dADP <=> dAMP. ATP + dAMP <=> ADP + dADP (R01547, EC 2.7.4.3). Catalysed by adenylate kinase: BcFMB_04460.
- ATP <=> dATP. ATP + Formate <=> dATP + CO2 + H2O (R11634, EC 1.1.98.6). Catalysed by ribonucleoside-triphosphate reductase (formate): BcFMB_00700.
- 1-(5'-Phosphoribosyl)-5-amino-4-imidazolecarboxamide <=> 5-Amino-4-imidazolecarboxyamide. 1-(5'-Phosphoribosyl)-5-amino-4-imidazolecarboxamide + Diphosphate <=> 5-Amino-4-imidazolecarboxyamide + 5-Phospho-alpha-D-ribose 1-diphosphate (R04378, EC 2.4.2.7). Catalysed by adenine phosphoribosyltransferase: BcFMB_07310.
- Hypoxanthine <=> Adenine. Adenine + H2O <=> Hypoxanthine + Ammonia (R01244, EC 3.5.4.2). Catalysed by adenine deaminase: BcFMB_07470.
- IMP <=> Hypoxanthine. IMP + Diphosphate <=> Hypoxanthine + 5-Phospho-alpha-D-ribose 1-diphosphate (R01132, EC 2.4.2.8). Catalysed by hypoxanthine phosphoribosyltransferase: BcFMB_04915.
- Dimethylallyl diphosphate <=> tRNA containing 6-isopentenyladenosine. Dimethylallyl diphosphate + tRNA adenine <=> Diphosphate + tRNA containing 6-isopentenyladenosine (R01122, EC 2.5.1.75). Catalysed by tRNA dimethylallyltransferase: BcFMB_08595.
- 3-Methyl-2-oxobutanoic acid <=> L-Valine. L-Valine + Pyruvate <=> 3-Methyl-2-oxobutanoic acid + L-Alanine (R01215, EC 2.6.1.66). Catalysed by alanine-synthesizing transaminase: BcFMB_07125.
- 2-Oxobutanoate <=> Propanoyl-CoA. 2-Oxobutanoate + CoA <=> Propanoyl-CoA + Formate (R06987, EC 2.3.1.54). Catalysed by formate C-acetyltransferase: BcFMB_08385.
- alpha-D-Glucose <=> D-Fructose (R00878, EC 5.3.1.5). Catalysed by xylose isomerase: BcFMB_04960.
- D-Fructose <=> D-Fructose 6-phosphate. ATP + D-Fructose <=> ADP + D-Fructose 6-phosphate (R00760, EC 2.7.1.4). Catalysed by fructokinase: BcFMB_08970.
- D-Fructose 1-phosphate <=> Glycerone phosphate. D-Fructose 1-phosphate <=> Glycerone phosphate + D-Glyceraldehyde (R02568, EC 4.1.2.13). Catalysed by fructose-bisphosphate aldolase, class II: BcFMB_03010.
- alpha-D-Glucose <=> beta-D-Glucose (R01602, EC 5.1.3.3). Catalysed by aldose 1-epimerase: BcFMB_08885.
- beta-D-Glucose <=> beta-D-Glucose 6-phosphate. ATP + beta-D-Glucose <=> ADP + beta-D-Glucose 6-phosphate (R01600, EC 2.7.1.2). Catalysed by glucokinase: BcFMB_02010.
- beta-D-Glucose <=> beta-D-Glucose 6-phosphate. Polyphosphate + beta-D-Glucose <=> Polyphosphate + beta-D-Glucose 6-phosphate (R02187, EC 2.7.1.63). Catalysed by polyphosphate glucokinase: BcFMB_05850.
- alpha-D-Glucose <=> Dextrin. Dextrin + H2O <=> D-Glucose + Dextrin (R01791, EC 3.2.1.10). Catalysed by oligo-1,6-glucosidase: BcFMB_02220.
- CTP <=> CMP. CTP + H2O <=> CMP + Diphosphate (R00515, EC 3.6.1.-). Catalysed by nucleoside triphosphate pyrophosphatase: BcFMB_01110.
- dCTP <=> dUTP. dCTP + H2O <=> dUTP + Ammonia (R02325, EC 3.5.4.13). Catalysed by dCTP deaminase: BcFMB_02270.
- dUDP <=> dUMP. ATP + dUMP <=> ADP + dUDP (R02098, EC 2.7.4.9). Catalysed by dTMP kinase: BcFMB_03460.
- dUTP <=> UTP. UTP + Formate <=> dUTP + CO2 + H2O (R11635, EC 1.1.98.6). Catalysed by ribonucleoside-triphosphate reductase (formate): BcFMB_00700.
- CTP <=> dCTP. CTP + Formate <=> dCTP + CO2 + H2O (R11636, EC 1.1.98.6). Catalysed by ribonucleoside-triphosphate reductase (formate): BcFMB_00700.
- L-Serine <=> Dehydroalanine. L-Serine <=> Dehydroalanine + H2O (R00590, EC 4.3.1.17). Catalysed by L-serine dehydratase: BcFMB_08010.
- L-Serine <=> L-Cysteine. L-Serine + Hydrogen sulfide <=> L-Cysteine + H2O (R00891, EC 4.2.1.22). Catalysed by cystathionine beta-synthase: BcFMB_05190.
- Chitobiose <=> N-Acetyl-D-glucosamine. Chitobiose + H2O <=> 2 N-Acetyl-D-glucosamine (R00022, EC 3.2.1.52). Catalysed by beta-N-acetylhexosaminidase: BcFMB_08075.
- Hydroxyproline <=> L-1-Pyrroline-3-hydroxy-5-carboxylate. Hydroxyproline + NAD+ <=> L-1-Pyrroline-3-hydroxy-5-carboxylate + NADH + H+ (R03291, EC 1.5.1.2). Catalysed by pyrroline-5-carboxylate reductase: BcFMB_08225.
- Hydroxyproline <=> L-1-Pyrroline-3-hydroxy-5-carboxylate. Hydroxyproline + NADP+ <=> L-1-Pyrroline-3-hydroxy-5-carboxylate + NADPH + H+ (R03293, EC 1.5.1.2). Catalysed by pyrroline-5-carboxylate reductase: BcFMB_08225.
- alpha-D-Ribose 1-phosphate <=> D-Ribose 5-phosphate (R01057, EC 5.4.2.2). Catalysed by phosphoglucomutase: BcFMB_04575.
- UMP <=> UTP. UTP + H2O <=> UMP + Diphosphate (R00662, EC 3.6.1.-). Catalysed by nucleoside triphosphate pyrophosphatase: BcFMB_01110.
- UMP <=> Uracil. UMP + Diphosphate <=> Uracil + 5-Phospho-alpha-D-ribose 1-diphosphate (R00966, EC 2.4.2.9). Catalysed by uracil phosphoribosyltransferase: BcFMB_03335.
- Thiamin diphosphate <=> Thiamin triphosphate. Thiamin diphosphate + ADP <=> Thiamin triphosphate + AMP (R11319, EC 2.7.4.3). Catalysed by adenylate kinase: BcFMB_04460.
- 1-Phosphatidyl-D-myo-inositol <=> Phosphatidyl-myo-inositol monomannoside. GDP-D-mannose + 1-Phosphatidyl-D-myo-inositol <=> GDP + Phosphatidyl-myo-inositol monomannoside (R12038, EC 2.4.1.345). Catalysed by phosphatidyl-myo-inositol alpha-mannosyltransferase: BcFMB_07280, BcFMB_08500.
- meso-2,6-Diaminoheptanedioate <=> UDP-N-acetylmuramoyl-L-alanyl-gamma-D-glutamyl-meso-2,6-diaminopimelate. ATP + UDP-N-acetylmuramoyl-L-alanyl-D-glutamate + meso-2,6-Diaminoheptanedioate <=> ADP + Orthophosphate + UDP-N-acetylmuramoyl-L-alanyl-gamma-D-glutamyl-meso-2,6-diaminopimelate (R02788, EC 6.3.2.13). Catalysed by UDP-N-acetylmuramoyl-L-alanyl-D-glutamate--2,6-diaminopimelate ligase: BcFMB_08900.

This pathway is Metabolic pathways - Bifidobacterium choerinum.
KEGG pathway bcho01100
